Methionine Metabolism in Achromobacter xylosoxidans
Subsystem of Achromobacter xylosoxidans GCA_010815595.1 (cristalzucsd/Achromobacter_xylosoxidans), a genome-scale metabolic model of Achromobacter xylosoxidans. It holds 18 reactions and 20 genes.
The model file names no subsystems; reactions are grouped by the subsystem or pathway that their identifiers have in BiGG, VMH, KEGG or MetaCyc, so a group may be only a fragment of its pathway.

- L-Homoserine + Succinyl-CoA => O-Succinyl-L-homoserine + CoA in the cytoplasm. Homoserine O-succinyltransferase (EC 2.3.1.46), no gene assigned.
- L-Cysteine + O-Succinyl-L-homoserine => H+ + L-Cystathionine + Succinate in the cytoplasm. O-succinylhomoserine lyase (L-cysteine) (EC 2.5.1.48), encoded by G_NEV07686__46__1.
- L-Cystathionine + H2O => Ammonium + Pyruvate + L-Homocysteine in the cytoplasm. Cystathionine b-lyase (EC 4.4.1.8), encoded by G_NEV07367__46__1 or G_NEV04334__46__1 or G_NEV06428__46__1 or G_NEV03575__46__1.
- 5-Methyltetrahydrofolate + L-Homocysteine => H+ + L-Methionine + 5,6,7,8-Tetrahydrofolate in the cytoplasm. Methionine synthase (EC 2.1.1.13), encoded by G_NEV08235__46__1 or G_NEV05148__46__1 or G_NEV05409__46__1 or G_NEV07071__46__1.
- L-Methionine + ATP + H2O => Phosphate + S-Adenosyl-L-methionine + Diphosphate in the cytoplasm. Methionine adenosyltransferase (EC 2.5.1.6), encoded by G_NEV04419__46__1.
- S-Adenosyl-L-methionine + L-Homocysteine => H+ + L-Methionine + S-Adenosyl-L-homocysteine in the cytoplasm. Homocysteine S-methyltransferase (EC 2.1.1.10), encoded by G_NEV07960__46__1.
- S-Adenosyl-L-homocysteine + H2O => S-Ribosyl-L-homocysteine + Adenine in the cytoplasm. S-adenosylhomocysteine nucleosidase (EC 3.2.2.9), no gene assigned.
- S-Ribosyl-L-homocysteine => 4,5-dihydroxy-2,3-pentanedione + L-Homocysteine in the cytoplasm. S-ribosylhomocysteine cleavage enzyme (EC 4.4.1.21), no gene assigned.
- 4,5-dihydroxy-2,3-pentanedione + ATP => H+ + ADP + (4S)-4-hydroxy-5-phosphonooxypentane-2,3-dione in the cytoplasm. Autoinducer-2 kinase, encoded by G_NEV06702__46__1.
- (4S)-4-hydroxy-5-phosphonooxypentane-2,3-dione => 3-hydroxy-5-phosphonooxypentane-2,4-dione in the cytoplasm. Phospho-AI-2 isomerase, no gene assigned.
- 3-hydroxy-5-phosphonooxypentane-2,4-dione + CoA => Dihydroxyacetone phosphate + Acetyl-CoA in the cytoplasm. 3-hydroxy-2,4-pentadione 5-phosphate thiolase, no gene assigned.
- Acetyl-CoA + L-Methionine <=> H+ + N-Acetylmethionine + CoA in the cytoplasm. L-amino acid N-acyltransferase, encoded by G_NEV04665__46__1.
- 4,5-dihydroxy-2,3-pentanedione => (2R,4S)-2-methyl-2,4-dihydroxydihydrofuran-3-one in the cytoplasm. 4,5-dihydroxy-2,3-pentanedione cyclization (spontaneous), spontaneous (no gene).
- (2R,4S)-2-methyl-2,4-dihydroxydihydrofuran-3-one + H2O => (2R,4S)-2-methyl-2,3,3,4-tetrahydroxytetrahydrofuran in the cytoplasm. (2R,4S)-2-methyl-2,3,3,4-tetrahydroxytetrahydrofuran synthesis (spontaneous), spontaneous (no gene).
- L-Methionine + Hydrogen peroxide => H2O + L-methionine-R-sulfoxide in the cytoplasm. Methionine oxidation 2 (spontaneous), encoded by G_NEV08535__46__1 or G_NEV09166__46__1.
- Reduced thioredoxin + L-methionine-R-sulfoxide => L-Methionine + Oxidized thioredoxin + H2O in the cytoplasm. L-methionine-R-sulfoxide reductase (EC 1.8.4.14), encoded by G_NEV07105__46__1 or G_NEV06644__46__1 or (G_NEV07105__46__1 and G_NEV06644__46__1) or G_NEV08541__46__1 or G_NEV04313__46__1.
- L-Methionine + Hydrogen peroxide => H2O + L-Methionine Sulfoxide in the cytoplasm. Methionine oxidation (spontaneous), encoded by G_NEV04578__46__1.
- Reduced thioredoxin + L-Methionine Sulfoxide => L-Methionine + Oxidized thioredoxin + H2O in the cytoplasm. L-methionine-S-oxide reductase (EC 1.8.4.14, 1.8.4.13), encoded by G_NEV07105__46__1 or G_NEV06644__46__1 or (G_NEV07105__46__1 and G_NEV06644__46__1) or G_NEV08541__46__1 or G_NEV04313__46__1.

Genes: G_NEV04419__46__1, G_NEV07367__46__1, G_NEV04334__46__1, G_NEV06428__46__1, G_NEV03575__46__1, G_NEV08235__46__1, G_NEV05148__46__1, G_NEV05409__46__1, G_NEV07071__46__1, G_NEV07105__46__1, G_NEV06644__46__1, G_NEV08541__46__1, G_NEV04313__46__1, G_NEV08535__46__1, G_NEV09166__46__1, G_NEV06702__46__1, G_NEV04665__46__1, G_NEV07686__46__1, G_NEV07960__46__1, G_NEV04578__46__1